GCF_964249565.1 (pascalaldo/bigg_models_data): Nicotinate and nicotinamide metabolism
Organism: an organism or community that the file does not name
3 reactions and 2 genes.
The model file names no subsystems; reactions are grouped by the subsystem or pathway that their identifiers have in BiGG, VMH, KEGG or MetaCyc, so a group may be only a fragment of its pathway.

- L-Aspartate + NAD+ -> 2 H+ + Iminoaspartate + NADH in the cytosol. L-aspartate oxidase (EC 1.4.1.21), encoded by CLOINNGCF_964249565_14640.
- L-Aspartate + NADP+ -> 2 H+ + Iminoaspartate + NADPH in the cytosol. L-aspartate oxidase (EC 1.4.1.21), encoded by CLOINNGCF_964249565_14640.
- H+ + Nicotinate + 5-Phospho-alpha-D-ribose 1-diphosphate <-> Nicotinate D-ribonucleotide + Diphosphate in the cytosol. NAPRTase (rev) (EC 2.4.2.11), encoded by CLOINNGCF_964249565_11085.

Genes: CLOINNGCF_964249565_14640, CLOINNGCF_964249565_11085